One subsystem of Path2Models BMID000000140453, a genome-scale metabolic model of Methanosarcina mazei (strain ATCC BAA-159 / DSM 3647 / Goe1 / Go1 / JCM 11833 / OCM 88): 37 reactions and 59 genes.
The model assigns no subsystems; reactions are grouped by the KEGG pathway of their KEGG reaction, so a group may be only a fragment of its pathway. Arrows are two-way because the pipeline did not curate directions.

reaction | equation | compartment | EC | gene rule | PMID
(S)-malate hydro-lyase (fumarate-forming) | H2O + fumarate(2-) <=> (S)-malate | intracellular | 4.2.1.2 | MM_RS15945 [MM_3066] or MM_RS15950 [MM_3067] or MetaCyc_GCK2_3131_MONOMER or MetaCyc_GCK2_3132_MONOMER | -
(S)-malate:NAD+ oxidoreductase | H(+) + NADH(2-) + oxaloacetate <=> NAD(+) + (S)-malate | intracellular | 1.1.1.299, 1.1.1.37, 1.1.1.38 | mdh [MM_1966] or MetaCyc_GCK2_2016_MONOMER | -
(S)-malate:NAD+ oxidoreductase (decarboxylating) | NAD(+) + (S)-malate <=> NADH(2-) + CO(2) + pyruvate | intracellular | 1.1.1.38, 1.1.1.39, 1.1.1.40, 4.1.1.3 | MM_RS13620 [MM_2632] or MetaCyc_GCK2_2692_MONOMER | -
pyruvate:ferredoxin 2-oxidoreductase (CoA-acetylating) | H(+) + CO(2) + reduced ferredoxin + acetyl-CoA(4-) <=> CoA + oxidized ferredoxin + pyruvate | intracellular | 1.2.7.-, 1.2.7.1 | porB [MM_1339] or porA [MM_1340] or porD [MM_1341] or MM_RS06960 [MM_1342] or MM_RS17035 [MM_3279] or MetaCyc_GCK2_2694_MONOMER or MetaCyc_GCK2_436_MONOMER or MetaCyc_GCK2_437_MONOMER or MetaCyc_GCK2_1376_MONOMER or MetaCyc_GCK2_1377_MONOMER or MetaCyc_GCK2_1378_MONOMER or MetaCyc_GCK2_1379_MONOMER | -
ATP:pyruvate 2-O-phosphotransferase | pyruvate + ATP <=> H(+) + ADP + phosphoenolpyruvate | intracellular | 2.7.1.40 | pyk [MM_0715] or ndk [MM_2464] or ppsA [MM_2723] or MetaCyc_GCK2_735_MONOMER | -
phosphate:oxaloacetate carboxy-lyase (adding phosphate;phosphoenolpyruvate-forming) | H(+) + oxaloacetate + phosphate <=> CO(2) + H2O + phosphoenolpyruvate | intracellular | 4.1.1.31 | ppcA [MM_3212] | -
pyruvate:thiamin diphosphate acetaldehydetransferase (decarboxylating) | H(+) + H(+) + pyruvate + Thiamine diphosphate <=> CO(2) + 2-Hydroxyethyl-ThPP | intracellular | 1.2.4.1, 2.2.1.6, 4.1.1.1 | ilvN [MM_0669] or MM_RS03495 [MM_0670] or MM_RS12135 [MM_2340] or MM_RS14740 [MM_2841] or MM_RS17035 [MM_3279] or porB [MM_1339] or porA [MM_1340] or porD [MM_1341] or MM_RS06960 [MM_1342] | -
R03270 | H(+) + [Dihydrolipoyllysine-residue acetyltransferase] S-acetyldihydrolipoyllysine + Thiamine diphosphate <=> 2-Hydroxyethyl-ThPP + Enzyme N6-(lipoyl)lysine | intracellular | 1.2.4.1 | MM_RS17035 [MM_3279] or porB [MM_1339] or porA [MM_1340] or porD [MM_1341] or MM_RS06960 [MM_1342] | -
enzyme N6-(dihydrolipoyl)lysine:NAD+ oxidoreductase | H(+) + NADH(2-) + Enzyme N6-(lipoyl)lysine <=> dihydrolipoylprotein + NAD(+) | intracellular | 1.8.1.4 | MM_RS17035 [MM_3279] or MM_RS02260 [MM_0419] or MM_RS02265 [MM_0420] or porB [MM_1339] or porA [MM_1340] or porD [MM_1341] or MM_RS06960 [MM_1342] | -
acetyl-CoA:enzyme N6-(dihydrolipoyl)lysine S-acetyltransferase | dihydrolipoylprotein + acetyl-CoA(4-) <=> CoA + [Dihydrolipoyllysine-residue acetyltransferase] S-acetyldihydrolipoyllysine | intracellular | 2.3.1.12 | MM_RS17035 [MM_3279] or porB [MM_1339] or porA [MM_1340] or porD [MM_1341] or MM_RS06960 [MM_1342] | -
Acetaldehyde:NAD+ oxidoreductase | H2O + acetaldehyde + NAD(+) <=> 2 H(+) + NADH(2-) + acetate | intracellular | 1.17.1.4, 1.2.1.18, 1.2.1.19, 1.2.1.21, 1.2.1.22, 1.2.1.24, 1.2.1.28, 1.2.1.3, 1.2.1.31, 1.2.1.32, 1.2.1.36, 1.2.1.39, 1.2.1.41, 1.2.1.46, 1.2.1.47, 1.2.1.48, 1.2.1.5, 1.2.1.69, 1.2.1.8, 1.5.1.12 | MM_RS00260 [MM_0048] | -
ATP:acetate phosphotransferase | acetyl phosphate(2-) + ADP <=> acetate + ATP | intracellular | 2.7.2.1, 2.7.2.15 | MM_RS02630 [MM_0495] or MetaCyc_GCK2_512_MONOMER | -
ATP:acetate adenylyltransferase | H(+) + acetate + ATP <=> diphosphate(3-) + acetyl AMP | intracellular | 6.2.1.1 | MM_RS16535 [MM_3180] | -
acetyl adenylate:CoA acetyltransferase | H(+) + AMP + acetyl-CoA(4-) <=> CoA + acetyl AMP | intracellular | 6.2.1.1 | MM_RS16535 [MM_3180] | -
ATP:pyruvate,phosphate phosphotransferase | pyruvate + ATP + phosphate <=> H(+) + diphosphate(3-) + AMP + phosphoenolpyruvate | intracellular | 2.7.9.1 | ppdK [MM_1770] or MetaCyc_GCK2_1814_MONOMER | -
ATP:pyruvate,water phosphotransferase | H2O + pyruvate + ATP <=> 2 H(+) + AMP + phosphoenolpyruvate + phosphate | intracellular | 2.7.9.2 | ppsA [MM_2723] or pyk [MM_0715] or MetaCyc_GCK2_2784_MONOMER | -
NTP:pyruvate O2-phosphotransferase | pyruvate + ribonucleoside triphosphate <=> ribonucleoside diphosphate + phosphoenolpyruvate | intracellular | 2.7.1.40 | pyk [MM_0715] or ppsA [MM_2723] | -
ATP:oxaloacetate carboxy-lyase (transphosphorylating;phosphoenolpyruvate-forming) | CO(2) + ADP + phosphoenolpyruvate <=> ATP + oxaloacetate | intracellular | 4.1.1.49 | ppcA [MM_3212] or MetaCyc_GCK2_3277_MONOMER | -
Pyruvate:carbon-dioxide ligase (ADP-forming) | pyruvate + ATP + bicarbonate <=> H(+) + oxaloacetate + ADP + phosphate | intracellular | 6.4.1.1 | oadA [MM_1827] or MM_RS09480 [MM_1828] or MetaCyc_GCK2_1876_MONOMER | -
GTP:oxaloacetate carboxy-lyase (adding GTP;phosphoenolpyruvate-forming) | H(+) + oxaloacetate + GTP <=> CO(2) + GDP(2-) + phosphoenolpyruvate | intracellular | 4.1.1.32 | ppcA [MM_3212] or MetaCyc_GCK2_3277_MONOMER | -
ITP:oxaloacetate carboxy-lyase (adding ITP; phosphoenolpyruvate-forming) | H(+) + CO(2) + phosphoenolpyruvate + IDP <=> ITP(3-) + oxaloacetate | intracellular | 4.1.1.32, 4.1.1.49 | ppcA [MM_3212] | -
oxaloacetate carboxy-lyase (pyruvate-forming) | H(+) + oxaloacetate <=> CO(2) + pyruvate | intracellular | 1.1.1.38, 1.1.1.40, 4.1.1.-, 4.1.1.3 | oadA [MM_1827] or MM_RS09480 [MM_1828] or MetaCyc_GCK2_1875_MONOMER | -
diphosphate:oxaloacetate carboxy-lyase (transphosphorylating;phosphoenolpyruvate-forming) | CO(2) + phosphoenolpyruvate + phosphate <=> diphosphate(3-) + oxaloacetate | intracellular | 4.1.1.38 | MetaCyc_GCK2_3277_MONOMER | -
(S)-malate:NADP+ oxidoreductase | H(+) + oxaloacetate + NADPH <=> NADP(+) + (S)-malate | intracellular | 1.1.1.299, 1.1.1.82 | mdh [MM_1966] | -
(S)-Malate:NADP+ oxidoreductase(oxaloacetate-decarboxylating) | CO(2) + pyruvate + NADPH <=> NADP(+) + (S)-malate | intracellular | 1.1.1.38, 1.1.1.39, 1.1.1.40, 4.1.1.3 | MetaCyc_GCK2_2692_MONOMER | -
Acetaldehyde:NADP+ oxidoreductase | H2O + NADP(+) + acetaldehyde <=> 2 H(+) + acetate + NADPH | intracellular | 1.2.1.3, 1.2.1.4, 1.2.1.5 | MM_RS00260 [MM_0048] | -
Acetyl phosphate phosphohydrolase | H2O + acetyl phosphate(2-) <=> H(+) + acetate + phosphate | intracellular | 3.6.1.7 | MM_RS14405 [MM_2777] | -
diphosphate:acetate phosphotransferase | acetyl phosphate(2-) + phosphate <=> diphosphate(3-) + acetate | intracellular | 2.7.2.12 | MM_RS02630 [MM_0495] | -
Acetate:CoA ligase (ADP-forming) | CoA + acetate + ATP <=> acetyl-CoA(4-) + ADP + phosphate | intracellular | 6.2.1.13 | MM_RS16535 [MM_3180] or MetaCyc_GCK2_372_MONOMER or MetaCyc_GCK2_510_MONOMER or MetaCyc_GCK2_3245_MONOMER | -
Acetyl-CoA:acetyl-CoA C-acetyltransferase | CoA + acetoacetyl-CoA(4-) <=> 2 acetyl-CoA(4-) | intracellular | 2.3.1.16, 2.3.1.9 | MM_RS04545 [MM_0870] | -
acetyl-CoA:3-methyl-2-oxobutanoate C-acetyltransferase (thioester-hydrolysing, carboxymethyl-forming) | H2O + acetyl-CoA(4-) + 3-methyl-2-oxobutanoate <=> H(+) + CoA + (2S)-2-isopropylmalate(2-) | intracellular | 2.3.3.13, 4.1.3.12 | MM_RS06665 [MM_1284] or MetaCyc_GCK2_1028_MONOMER or MetaCyc_GCK2_1321_MONOMER or MetaCyc_GCK2_2846_MONOMER | -
acetyl-CoA:2-oxoglutarate C-acetyltransferase (thioester-hydrolysing, carboxymethyl forming) | H2O + 2-oxoglutarate + acetyl-CoA(4-) <=> H(+) + (2R)-homocitrate + CoA | intracellular | 2.3.3.14, 4.1.3.21 | MM_RS14445 [MM_2785] | -
acetyl-CoA:phosphate acetyltransferase | CoA + acetyl phosphate(2-) <=> acetyl-CoA(4-) + phosphate | intracellular | 2.3.1.8 | pta [MM_0496] or MetaCyc_GCK2_513_MONOMER | -
Acetyl-CoA:formate C-acetyltransferase | CoA + pyruvate <=> acetyl-CoA(4-) + formate | intracellular | 1.97.1.4, 2.3.1.54 | porB [MM_1339] or porA [MM_1340] or porD [MM_1341] or MM_RS06960 [MM_1342] or MM_RS17035 [MM_3279] | -
(S)-lactaldehyde:NAD+ oxidoreductase | H2O + (S)-lactaldehyde + NAD(+) <=> 2 H(+) + NADH(2-) + (S)-lactate | intracellular | 1.2.1.-, 1.2.1.21, 1.2.1.22 | - | -
(R)-S-Lactoylglutathione methylglyoxal-lyase (isomerizing) | methylglyoxal + glutathione <=> (R)-S-lactoylglutathionate(1-) | intracellular | 4.4.1.5 | MM_RS15770 [MM_3029] or MetaCyc_GCK2_3094_MONOMER | -
(R)-S-Lactoylglutathione hydrolase | H(+) + (R)-lactate + glutathione <=> (R)-S-lactoylglutathionate(1-) + H2O | intracellular | 3.1.2.6 | MM_RS15230 [MM_2931] or MetaCyc_GCK2_2992_MONOMER | -

Genes: MM_RS00260, pyk, ndk, ppsA, MetaCyc_GCK2_735_MONOMER, MM_RS17035, MM_RS02260, MM_RS02265, porB, porA, porD, MM_RS06960, MetaCyc_GCK2_2694_MONOMER, MetaCyc_GCK2_436_MONOMER, MetaCyc_GCK2_437_MONOMER, MetaCyc_GCK2_1376_MONOMER, MetaCyc_GCK2_1377_MONOMER, MetaCyc_GCK2_1378_MONOMER, MetaCyc_GCK2_1379_MONOMER, MM_RS15945, MM_RS15950, MetaCyc_GCK2_3131_MONOMER, MetaCyc_GCK2_3132_MONOMER, mdh, MetaCyc_GCK2_2016_MONOMER, oadA, MM_RS09480, MetaCyc_GCK2_1876_MONOMER, MM_RS04545, MM_RS06665, MetaCyc_GCK2_1028_MONOMER, MetaCyc_GCK2_1321_MONOMER, MetaCyc_GCK2_2846_MONOMER, MM_RS14445, pta, MetaCyc_GCK2_513_MONOMER, MM_RS02630, MetaCyc_GCK2_512_MONOMER, ppcA, ppdK, MetaCyc_GCK2_1814_MONOMER, MetaCyc_GCK2_2784_MONOMER, MM_RS15770, MetaCyc_GCK2_3094_MONOMER, MM_RS15230, MetaCyc_GCK2_2992_MONOMER, MM_RS13620, MetaCyc_GCK2_2692_MONOMER, MM_RS16535, MM_RS14405, ilvN, MM_RS03495, MM_RS12135, MM_RS14740, MetaCyc_GCK2_3277_MONOMER, MetaCyc_GCK2_1875_MONOMER, MetaCyc_GCK2_372_MONOMER, MetaCyc_GCK2_510_MONOMER, MetaCyc_GCK2_3245_MONOMER

Subsystem: Pyruvate metabolism